Generated by homology with MetaCyc database (JunGeng/Microbiota-D3): L-proline biosynthesis III
Organism: Streptococcus vestibularis ATCC 49124
4 reactions and 4 genes.

- (S)-1-pyrroline-5-carboxylate + NADH-P-OR-NOP + 2 H+ => NAD(P)+ + L-proline in the system. pyrroline-5-carboxylate reductase;PCA reductase (EC 1.5.1.2), encoded by WP_003095901.1. Rhea 14107; KEGG R01248, R01251.
- 2-oxoglutarate + L-ornithine <=> L-glutamate + L-glutamate-5-semialdehyde in the system. ornithine aminotransferase;ornithine delta-transaminase;ornithine delta-aminotransferase;ornithine-delta-aminotransferase (EC 2.6.1.13), encoded by WP_003097745.1. Rhea 25160; KEGG R00667.
- ATP + L-glutamate => ADP + gamma-L-glutamyl 5-phosphate in the system. glutamate 5-kinase;gamma-glutamyl kinase (EC 2.7.2.11), encoded by WP_003096111.1. Rhea 14878; KEGG R00239.
- gamma-L-glutamyl 5-phosphate + NADPH + H+ => L-glutamate-5-semialdehyde + NADP+ + phosphate in the system. glutamate-5-semialdehyde dehydrogenase;gamma-glutamyl phosphate reductase (EC 1.2.1.41), encoded by WP_003096112.1. Rhea 19543; KEGG R03313.